SRR9222294.asm1 (Gibbons-Lab/2021_microbiome_course_data): Polyprenyl Metabolism
Organism: an organism or community that the file does not name
6 reactions and 3 genes.
The model file names no subsystems; reactions are grouped by the subsystem or pathway that their identifiers have in BiGG, VMH, KEGG or MetaCyc, so a group may be only a fragment of its pathway.

- 2-C-methyl-D-erythritol 2,4-cyclodiphosphate + 2 Reduced ferredoxin → 2 Oxidized ferredoxin + H2O + Hmbpp c in the cytosol. HMEDS, encoded by k79_183_167.
- 2 H+ + Hmbpp c + NADH → H2O + Isopentenyl diphosphate + NAD+ in the cytosol. HMEDR, no gene assigned.
- Farnesyl diphosphate + 7 Isopentenyl diphosphate → All trans Decaprenyl diphosphate + 7 Diphosphate in the cytosol. Decaprenyl synthase (EC 2.5.1.91), encoded by k79_169_18 or k79_59_51.
- All trans Decaprenyl diphosphate + Isopentenyl diphosphate + H+ → Diphosphate + Undecaprenyl diphosphate in the cytosol. Undecaprenyl-diphosphate synthase, encoded by k79_59_51.
- Geranylgeranyl diphosphate + 7 Isopentenyl diphosphate + H+ → 7 Diphosphate + Undecaprenyl diphosphate in the cytosol. IPDPUDCT, encoded by k79_59_51.
- 2-C-methyl-D-erythritol 2,4-cyclodiphosphate + H+ → 1-hydroxy-2-methyl-2-(E)-butenyl 4-diphosphate + H2O in the cytosol. 2C-methyl-D-erythritol 2,4 cyclodiphosphate dehydratase, encoded by k79_183_167.

Genes: k79_169_18, k79_59_51, k79_183_167